One subsystem of E_coli_ED1a (behzadk/ParaGEM), a genome-scale metabolic model of an organism or community that the file does not name: 3 reactions and 13 genes.
The model file names no subsystems; reactions are grouped by the subsystem or pathway that their identifiers have in BiGG, VMH, KEGG or MetaCyc, so a group may be only a fragment of its pathway.

1. L-arginine transport via ABC system, EC 3.6.3.21
   ATP [cytosol] + H2O [cytosol] + L-Arginine [extracellular space] => ADP [cytosol] + L-Arginine [cytosol] + H+ [cytosol] + Phosphate [cytosol]
   Genes: (CAR07030_1 and CAR07031_1 and CAR07032_1 and CAR07034_1) or (CAR08805_1 and CAR08950_2 and CAR08951_2 and CAV17819_1)

2. L-lysine transport via ABC system, EC 3.6.3.21
   ATP [cytosol] + H2O [cytosol] + L-Lysine [extracellular space] => ADP [cytosol] + H+ [cytosol] + L-Lysine [cytosol] + Phosphate [cytosol]
   Genes: CAR08805_1 and CAR08950_2 and CAR08951_2 and CAV17819_1

3. L-threonine transport via ABC system
   ATP [cytosol] + H2O [cytosol] + L-Threonine [extracellular space] => ADP [cytosol] + H+ [cytosol] + Phosphate [cytosol] + L-Threonine [cytosol]
   Genes: CAR10263_2 and CAR10264_2 and CAR10265_2 and CAR10266_2 and CAR10268_2

Genes: CAR07030_1, CAR07031_1, CAR07032_1, CAR07034_1, CAR08805_1, CAR08950_2, CAR08951_2, CAV17819_1, CAR10263_2, CAR10264_2, CAR10265_2, CAR10266_2, CAR10268_2

Subsystem: ATP-driven transport